A KEGG organism pathway
Organism: Herbaspirillum sp. DW155 (Prokaryotes > Bacteria > Betaproteobacteria > Herbaspirillum)
The steps and any description are KEGG's general ones. This genome's genes are matched to them by orthology.

## Reactions
- 3-Hydroxy-3-(4-methylpent-3-en-1-yl)glutaryl-CoA => 7-Methyl-3-oxo-6-octenoyl-CoA. 3-Hydroxy-3-(4-methylpent-3-en-1-yl)glutaryl-CoA <=> 7-Methyl-3-oxo-6-octenoyl-CoA + Acetate (R08090, EC 4.1.3.4). Catalysed by hydroxymethylglutaryl-CoA lyase: HBDW_48260.
- 7-Methyl-3-oxo-6-octenoyl-CoA => 5-Methylhex-4-enoyl-CoA. 7-Methyl-3-oxo-6-octenoyl-CoA + CoA <=> 5-Methylhex-4-enoyl-CoA + Acetyl-CoA (R08091, EC 2.3.1.16). Catalysed by acetyl-CoA acyltransferase: HBDW_02170, HBDW_09700.
- (2E)-5-Methylhexa-2,4-dienoyl-CoA => 3-Hydroxy-5-methylhex-4-enoyl-CoA. (2E)-5-Methylhexa-2,4-dienoyl-CoA + H2O <=> 3-Hydroxy-5-methylhex-4-enoyl-CoA (R08093, EC 4.2.1.17). Catalysed by enoyl-CoA hydratase: HBDW_39900.
- 5-Methyl-3-oxo-4-hexenoyl-CoA => 3-Methylcrotonyl-CoA. 5-Methyl-3-oxo-4-hexenoyl-CoA + CoA <=> 3-Methylcrotonyl-CoA + Acetyl-CoA (R08095, EC 2.3.1.16). Catalysed by acetyl-CoA acyltransferase: HBDW_02170, HBDW_09700.
- cis-2-Methyl-5-isopropylhexa-2,5-dienoyl-CoA => 3-Hydroxy-2,6-dimethyl-5-methylene-heptanoyl-CoA. cis-2-Methyl-5-isopropylhexa-2,5-dienoyl-CoA + H2O <=> 3-Hydroxy-2,6-dimethyl-5-methylene-heptanoyl-CoA (R06411, EC 4.2.1.17). Catalysed by enoyl-CoA hydratase: HBDW_39900.
- trans-2-Methyl-5-isopropylhexa-2,5-dienoyl-CoA => 3-Hydroxy-2,6-dimethyl-5-methylene-heptanoyl-CoA. trans-2-Methyl-5-isopropylhexa-2,5-dienoyl-CoA + H2O <=> 3-Hydroxy-2,6-dimethyl-5-methylene-heptanoyl-CoA (R06412, EC 4.2.1.17). Catalysed by enoyl-CoA hydratase: HBDW_39900.

This pathway is Pinene, camphor and geraniol degradation - Herbaspirillum sp. DW155.
KEGG pathway hew00907
Class: Metabolism > Metabolism of terpenoids and polyketides
